One subsystem of AGORA2 Pseudomonas aeruginosa 213BR, a genome-scale metabolic model of Pseudomonas aeruginosa 213BR, version 2.01: 6 reactions and 3 genes.
Reactions are grouped by the subsystem they have in other AGORA2 strains.

1. N-Acetyl-D-galactosaminyl-(N-acetylneuraminyl)-D-galactosyl-D-glucosylceramide Hydrolase
   N-Acetyl-D-galactosaminyl-1,4-beta-N-acetylneuraminyl-2,3-alpha-D- galactosyl-1,4-beta-D-glucosylceramide + H2O <=> N-acetylneuraminate + GA2  (cytoplasm)
   Genes: WP_019726082.1

2. (N-Acetylneuraminyl)-D-galactosyl-D-glucosylceramide hydrolase
   beta-D-Galactosyl-1,4-beta-D-glucosylceramide + N-acetylneuraminate <=> alpha-N-acetylneuraminosyl-(2->3)-beta-D-galactosyl-(1->4)-beta-D-glucosylceramide(1-) + H2O  (cytoplasm)
   Genes: WP_019726082.1

3. Sialidase, Cytosol (Neu2)
   N-acetylneuraminosyl-D-galactosyl-N-acetyl-D-galactosaminyl-(N-acetylneuraminosyl)-D-galactosyl-D-glucosylceramide dianion + H2O => N-acetylneuraminate + ganglioside GM1  (cytoplasm)
   Genes: WP_019726082.1

4. Sphingomyelin Synthase (Homo Sapiens)
   N-acylsphingosine + Phosphatidylcholine => diglyceride + sphingomyelin betaine  (cytoplasm)
   Genes: WP_003112880.1
   MetaNetX MNXR104453

5. S-Adenosyl-L-Methionine:Methylethanolamine Phosphate N-Methyltransferase, EC 2.1.1.103
   N-methylethanolaminium phosphate(1-) + S-Adenosyl-L-methionine <=> Phosphodimethylethanolamine + S-Adenosyl-L-homocysteine + 2 H+  (cytoplasm)
   Genes: WP_019725745.1
   KEGG R06868; MetaNetX MNXR105385

6. S-Adenosyl-L-Methionine:Phosphodimethylethanolamine N-Methyltransferase, EC 2.1.1.103
   Phosphodimethylethanolamine + S-Adenosyl-L-methionine <=> S-Adenosyl-L-homocysteine + choline phosphate(1-)  (cytoplasm)
   Genes: WP_019725745.1
   KEGG R06869; MetaNetX MNXR105386

Genes: WP_019726082.1, WP_003112880.1, WP_019725745.1

Subsystem: Sphingolipid metabolism